One subsystem of KBase model GCF_000270145.1, a genome-scale metabolic model of Streptococcus gallolyticus subsp. gallolyticus ATCC 43143: 5 reactions and 8 genes.
The model file names no subsystems; reactions are grouped by the subsystem or pathway that their identifiers have in BiGG, VMH, KEGG or MetaCyc, so a group may be only a fragment of its pathway.

1. phosphate:oxaloacetate carboxy-lyase (adding phosphate;phosphoenolpyruvate-forming), EC 4.1.1.31
   Phosphate + Oxaloacetate + H+ <-> H2O + CO2 + Phosphoenolpyruvate  (cytosol)
   Genes: SGGB_RS07760

2. (S)-Lactate:ferricytochrome-c 2-oxidoreductase, EC 1.1.2.3
   2 Cytochrome c3+ + L-Lactate <-> Pyruvate + 2 H+ + 2 Cytochrome c2+  (cytosol)
   Genes: SGGB_RS06950 and SGGB_RS05835 and SGGB_RS10285

3. Acetyl-CoA:formate C-acetyltransferase, EC 2.3.1.54
   Acetyl-CoA + Formate <-> CoA + Pyruvate  (cytosol)
   Genes: SGGB_RS09870 or SGGB_RS09045

4. (S)-malate:NAD+ oxidoreductase (decarboxylating), EC 1.1.1.38, 1.1.1.39
   NAD + L-Malate -> NADH + CO2 + Pyruvate  (cytosol)
   Genes: SGGB_RS10355

5. (R)-S-Lactoylglutathione hydrolase, EC 3.1.2.6
   H2O + (R)-S-Lactoylglutathione -> GSH + H+ + D-Lactate  (cytosol)
   Genes: SGGB_RS07665

Subsystem: Pyruvate metabolism